747.973 (emmamglass/PATHGENN): Phenylpropanoid biosynthesis
Organism: Pasteurella multocida
3 reactions and 3 genes.
The model file names no subsystems; reactions are grouped by the subsystem or pathway that their identifiers have in BiGG, VMH, KEGG or MetaCyc, so a group may be only a fragment of its pathway.
Identifiers like noa:BKM31_32915 are KEGG genes, often of other species, which seem to stand in for this genome's matching genes.

reaction | equation | compartment | EC | gene rule | PMID
Beta-D-Glucosyl-2-Coumarinate Glucohydrolase | beta-D-Glucosyl-2-coumarinate + H2O <-> 2-Coumarinate + beta-D-Glucose | cytosol | 3.2.1.21 | noa:BKM31_32915 or now:GBF35_11770 | -
phenylacrylic acid decarboxylase | 4-Coumarate + H+ -> 4-Vinylphenol + CO2 | cytosol | 4.1.1.- | pdag:4362423_00704 | -
rxn02415 | Caffeate + H+ -> 3,4-Dihydroxystyrene + CO2 | cytosol | 4.1.1.- | pdag:4362423_00704 | -